One subsystem of iCBI665_v2 (TrinhLab/ctherm-gem), a genome-scale metabolic model of an organism or community that the file does not name: 3 reactions and 4 genes.
The model file names no subsystems; reactions are grouped by the subsystem or pathway that their identifiers have in BiGG, VMH, KEGG or MetaCyc, so a group may be only a fragment of its pathway.

- ATP + IDP → ADP + ITP in the cytosol_0. ATP IDP phosphotransferase (EC 2.7.4.6), encoded by CLO1313_RS07615_CDS_1.
- PPi + H+ + AICAR ⇌ PRPP + 5-Amino-4-imidazolecarboxyamide in the cytosol_0. 1 5 Phosphoribosyl 5 amino 4 imidazolecarboxamide pyrophosphate phosphoribosyltransferase (EC 2.4.2.7), encoded by CLO1313_RS04660_CDS_1 or CLO1313_RS04650_CDS_1.
- PRPP + Guanine → PPi + H+ + GMP in the cytosol_0. GMP diphosphate 5 phospho alpha D ribosyltransferase (EC 2.4.2.22, 2.4.2.7, 2.4.2.8), encoded by CLO1313_RS14875_CDS_1 or CLO1313_RS04650_CDS_1.

Genes: CLO1313_RS07615_CDS_1, CLO1313_RS14875_CDS_1, CLO1313_RS04650_CDS_1, CLO1313_RS04660_CDS_1

Subsystem: Purine metabolism